# Toluene degradation - Halomonas sp. MS1
KEGG pathway hams00623
Organism: Halomonas sp. MS1 (Prokaryotes > Bacteria > other Gammaproteobacteria > Halomonas)
The steps and any description are KEGG's general ones. This genome's genes are matched to them by orthology.
Only part of this genome's gene assignments is listed here.
Class: Metabolism > Xenobiotics biodegradation and metabolism

Reactions:
4-Methylcatechol => 3-Methyl-cis,cis-hexadienedioate. 4-Methylcatechol + Oxygen <=> 3-Methyl-cis,cis-hexadienedioate (R05299, EC 1.13.11.1). Catalysed by catechol 1,2-dioxygenase: catA (NF683_06585).
3-Chloro-2-methyldienelactone => 3-Chloro-2-methylmaleylacetate. 3-Chloro-2-methyldienelactone + H2O <=> 3-Chloro-2-methylmaleylacetate (R09220, EC 3.1.1.45). Catalysed by carboxymethylenebutenolidase: NF683_06530.
2-Chloro-5-methyl-cis-dienelactone => 2-Chloro-5-methylmaleylacetate. 2-Chloro-5-methyl-cis-dienelactone + H2O <=> 2-Chloro-5-methylmaleylacetate (R09222, EC 3.1.1.45). Catalysed by carboxymethylenebutenolidase: NF683_06530.
